Pathway: Microbial metabolism in diverse environments - Rhizobium sp. N731 (part 1 of 2)
KEGG pathway rhx01120
Organism: Rhizobium sp. N731 (Prokaryotes > Bacteria > Alphaproteobacteria > Rhizobium)
Genes are placed on KEGG's reference pathway by orthology. The organism may not use every step.
Class: Pathway map

[Pentose phosphate pathway (Pentose phosphate cycle) (module M00004, complete in this genome)]
1) beta-D-Glucose 6-phosphate <=> D-Glucono-1,5-lactone 6-phosphate. beta-D-Glucose 6-phosphate + NADP+ <=> D-Glucono-1,5-lactone 6-phosphate + NADPH + H+ (R02736, EC 1.1.1.363, 1.1.1.49). Catalysed by glucose-6-phosphate 1-dehydrogenase: zwf-1 (AMK02_CH00746), zwf-2 (AMK02_CH01228). Alternatively: beta-D-Glucose 6-phosphate + NAD+ <=> D-Glucono-1,5-lactone 6-phosphate + NADH + H+ (R10907, EC 1.1.1.363). Catalysed by glucose-6-phosphate 1-dehydrogenase: zwf-1, zwf-2.
2) D-Glucono-1,5-lactone 6-phosphate <=> 6-Phospho-D-gluconate. D-Glucono-1,5-lactone 6-phosphate + H2O <=> 6-Phospho-D-gluconate (R02035, EC 3.1.1.31). Catalysed by 6-phosphogluconolactonase: pgl (AMK02_CH00745).
3) 6-Phospho-D-gluconate <=> D-Ribulose 5-phosphate. 6-Phospho-D-gluconate + NADP+ <=> D-Ribulose 5-phosphate + CO2 + NADPH + H+ (R01528, EC 1.1.1.44). Catalysed by 6-phosphogluconate dehydrogenase: gnd (AMK02_CH02542), AMK02_CH03596. Alternatively: 6-Phospho-D-gluconate + NAD+ <=> D-Ribulose 5-phosphate + CO2 + NADH + H+ (R10221, EC 1.1.1.343). Catalysed by 6-phosphogluconate dehydrogenase: gnd, AMK02_CH03596.
4) D-Ribulose 5-phosphate <=> D-Xylulose 5-phosphate (R01529, EC 5.1.3.1). Catalysed by ribulose-phosphate 3-epimerase: rpe (AMK02_CH02340).
5) From the product of step 3: D-Ribulose 5-phosphate <=> D-Ribose 5-phosphate. D-Ribose 5-phosphate <=> D-Ribulose 5-phosphate (R01056, EC 5.3.1.6). Catalysed by ribose 5-phosphate isomerase A: rpiA (AMK02_CH02448).
6) D-Ribose 5-phosphate + D-Xylulose 5-phosphate <=> Sedoheptulose 7-phosphate + D-Glyceraldehyde 3-phosphate. Sedoheptulose 7-phosphate + D-Glyceraldehyde 3-phosphate <=> D-Ribose 5-phosphate + D-Xylulose 5-phosphate (R01641, EC 2.2.1.1). Catalysed by transketolase: AMK02_CH02467, AMK02_CH02468, cbbT (AMK02_CH03605).
7) Sedoheptulose 7-phosphate + D-Glyceraldehyde 3-phosphate <=> D-Erythrose 4-phosphate + D-Fructose 6-phosphate (R08575, EC 2.2.1.2). Catalysed by transaldolase: tal (AMK02_CH03791).
8) D-Erythrose 4-phosphate + D-Xylulose 5-phosphate <=> D-Fructose 6-phosphate + D-Glyceraldehyde 3-phosphate. D-Fructose 6-phosphate + D-Glyceraldehyde 3-phosphate <=> D-Erythrose 4-phosphate + D-Xylulose 5-phosphate (R01067, EC 2.2.1.1). Catalysed by transketolase: AMK02_CH02467, AMK02_CH02468, cbbT.
9) D-Fructose 6-phosphate <=> alpha-D-Glucose 6-phosphate. alpha-D-Glucose 6-phosphate <=> D-Fructose 6-phosphate (R13199, EC 5.3.1.9). Catalysed by glucose-6-phosphate isomerase: pgi (AMK02_CH00494).
10) alpha-D-Glucose 6-phosphate <=> beta-D-Glucose 6-phosphate (R02739, EC 5.3.1.9). Catalysed by glucose-6-phosphate isomerase: pgi.

[Entner-Doudoroff pathway, glucose-6P => glyceraldehyde-3P + pyruvate (module M00008, complete in this genome)]
1) beta-D-Glucose 6-phosphate <=> D-Glucono-1,5-lactone 6-phosphate. Reaction R02736 (zwf-1, zwf-2), as in step 1 of module M00004.
2) D-Glucono-1,5-lactone 6-phosphate <=> 6-Phospho-D-gluconate. Reaction R02035 (pgl), as in step 2 of module M00004.
3) 6-Phospho-D-gluconate <=> 2-Dehydro-3-deoxy-6-phospho-D-gluconate. 6-Phospho-D-gluconate <=> 2-Dehydro-3-deoxy-6-phospho-D-gluconate + H2O (R02036, EC 4.2.1.12). Catalysed by phosphogluconate dehydratase: edd (AMK02_CH00744).
4) 2-Dehydro-3-deoxy-6-phospho-D-gluconate <=> D-Glyceraldehyde 3-phosphate + Pyruvate (R05605, EC 4.1.2.14). Catalysed by 2-dehydro-3-deoxyphosphogluconate aldolase / (4S)-4-hydroxy-2-oxoglutarate aldolase: eda (AMK02_CH03754).

[Ectoine degradation, ectoine => aspartate (module M00919, complete in this genome)]
1) Ectoine <=> N(alpha)-Acetyl-L-2,4-diaminobutyrate. Ectoine + H2O <=> N(alpha)-Acetyl-L-2,4-diaminobutyrate (R09800, EC 3.5.4.44). Catalysed by ectoine hydrolase: eutD (AMK02_PD00140).
2) N(alpha)-Acetyl-L-2,4-diaminobutyrate <=> L-2,4-Diaminobutanoate. N(alpha)-Acetyl-L-2,4-diaminobutyrate + H2O <=> L-2,4-Diaminobutanoate + Acetate (R09801, EC 3.5.1.125). Catalysed by N2-acetyl-L-2,4-diaminobutanoate deacetylase: eutE (AMK02_PD00139).
3) L-2,4-Diaminobutanoate <=> L-Aspartate 4-semialdehyde. L-Glutamate + L-Aspartate 4-semialdehyde <=> 2-Oxoglutarate + L-2,4-Diaminobutanoate (R06977, EC 2.6.1.76). Catalysed by L-2,4-diaminobutyrate transaminase: AMK02_PD00151.
4) L-Aspartate 4-semialdehyde <=> L-Aspartate. L-Aspartate 4-semialdehyde + NAD+ + H2O <=> L-Aspartate + NADH + H+ (R09805, EC 1.2.1.-). Catalysed by aspartate-semialdehyde dehydrogenase: AMK02_PD00150.

[Assimilatory nitrate reduction, nitrate => ammonia (module M00531, complete in this genome)]
1) Nitrate <=> Nitrite. Nitrite + Acceptor + H2O <=> Nitrate + Reduced acceptor (R00798, EC 1.7.99.-). Catalysed by assimilatory nitrate reductase catalytic subunit: nasA (AMK02_CH01835).
2) Nitrite <=> Ammonia. Ammonia + 3 NAD+ + 2 H2O <=> Nitrite + 3 NADH + 3 H+ (R00787, EC 1.7.1.4). Catalysed by nitrite reductase [NAD(P)H] small subunit: nirD (AMK02_CH01836); nitrite reductase [NAD(P)H] large subunit: nirB (AMK02_CH01837). Alternatively: Ammonia + 3 NADP+ + 2 H2O <=> Nitrite + 3 NADPH + 3 H+ (R00789, EC 1.7.1.4). Catalysed by nitrite reductase [NAD(P)H] small subunit: nirD; nitrite reductase [NAD(P)H] large subunit: nirB.

[CAM (Crassulacean acid metabolism), light (module M00169, complete in this genome)]
1) (S)-Malate <=> Pyruvate + CO2. (S)-Malate + NADP+ <=> Pyruvate + CO2 + NADPH + H+ (R00216, EC 1.1.1.40). Catalysed by malate dehydrogenase (oxaloacetate-decarboxylating)(NADP+): tme (AMK02_CH00407), dme (AMK02_CH02427).
2) Pyruvate <=> Phosphoenolpyruvate. ATP + Pyruvate + Orthophosphate <=> AMP + Phosphoenolpyruvate + Diphosphate (R00206, EC 2.7.9.1). Catalysed by pyruvate, orthophosphate dikinase: ppdK (AMK02_CH01046).

[Reductive pentose phosphate cycle (Calvin cycle) (module M00165, partly present)]
1) CO2 + D-Ribulose 1,5-bisphosphate <=> 3-Phospho-D-glycerate. Reaction R00024. No gene is listed for this step.
2) 3-Phospho-D-glycerate <=> 3-Phospho-D-glyceroyl phosphate. ATP + 3-Phospho-D-glycerate <=> ADP + 3-Phospho-D-glyceroyl phosphate (R01512, EC 2.7.2.3). Catalysed by phosphoglycerate kinase: pgk (AMK02_CH03610).
3) 3-Phospho-D-glyceroyl phosphate <=> D-Glyceraldehyde 3-phosphate. D-Glyceraldehyde 3-phosphate + Orthophosphate + NAD+ <=> 3-Phospho-D-glyceroyl phosphate + NADH + H+ (R01061, EC 1.2.1.12). Catalysed by glyceraldehyde 3-phosphate dehydrogenase (phosphorylating): gap (AMK02_CH03606).
4) D-Glyceraldehyde 3-phosphate <=> Glycerone phosphate (R01015, EC 5.3.1.1). Catalysed by triosephosphate isomerase (TIM): tpiA-1 (AMK02_CH02255).
5) D-Glyceraldehyde 3-phosphate + Glycerone phosphate <=> D-Fructose 1,6-bisphosphate. D-Fructose 1,6-bisphosphate <=> Glycerone phosphate + D-Glyceraldehyde 3-phosphate (R01068, EC 4.1.2.13). Catalysed by fructose-bisphosphate aldolase, class I: AMK02_CH03611.
6) D-Fructose 1,6-bisphosphate <=> D-Fructose 6-phosphate. Reaction R00762. No gene is listed for this step.
7) D-Fructose 6-phosphate + D-Glyceraldehyde 3-phosphate <=> D-Erythrose 4-phosphate + D-Xylulose 5-phosphate. Reaction R01067 (AMK02_CH02467, AMK02_CH02468, cbbT), as in step 8 of module M00004.
8) D-Erythrose 4-phosphate + Glycerone phosphate <=> Sedoheptulose 1,7-bisphosphate. Sedoheptulose 1,7-bisphosphate <=> Glycerone phosphate + D-Erythrose 4-phosphate (R01829, EC 4.1.2.13). Catalysed by fructose-bisphosphate aldolase, class I: AMK02_CH03611.
9) From the product of step 7: D-Erythrose 4-phosphate + D-Fructose 6-phosphate <=> Sedoheptulose 7-phosphate + D-Glyceraldehyde 3-phosphate. Reaction R08575 (tal), as in step 7 of module M00004.
10) From the product of step 8: Sedoheptulose 1,7-bisphosphate <=> Sedoheptulose 7-phosphate. Reaction R01845. No gene is listed for this step.
11) Sedoheptulose 7-phosphate + D-Glyceraldehyde 3-phosphate <=> D-Ribose 5-phosphate + D-Xylulose 5-phosphate. Reaction R01641 (AMK02_CH02467, AMK02_CH02468, cbbT), as in step 6 of module M00004.
12) D-Ribose 5-phosphate <=> D-Ribulose 5-phosphate. Reaction R01056 (rpiA), as in step 5 of module M00004.
13) From the product of step 11: D-Xylulose 5-phosphate <=> D-Ribulose 5-phosphate. Reaction R01529 (rpe), as in step 4 of module M00004.
14) D-Ribulose 5-phosphate <=> D-Ribulose 1,5-bisphosphate. Reaction R01523. No gene is listed for this step.

[Reductive citrate cycle (Arnon-Buchanan cycle) (module M00173, partly present)]
1) Acetyl-CoA <=> Pyruvate. Reaction R01196 or R10866. No gene is listed for this step.
2) Pyruvate <=> Phosphoenolpyruvate. Reaction R00206 (ppdK), as in step 2 of module M00169.
3) Phosphoenolpyruvate <=> Oxaloacetate. Reaction R00345. No gene is listed for this step.
* Alternative to steps 2-3: Pyruvate <=> Oxaloacetate. ATP + Pyruvate + HCO3- <=> ADP + Orthophosphate + Oxaloacetate (R00344, EC 6.4.1.1). Catalysed by pyruvate carboxylase: pyc (AMK02_CH04127).
4) Oxaloacetate <=> (S)-Malate. (S)-Malate + NAD+ <=> Oxaloacetate + NADH + H+ (R00342, EC 1.1.1.37). Catalysed by malate dehydrogenase: mdh (AMK02_CH04018).
5) (S)-Malate <=> Fumarate. (S)-Malate <=> Fumarate + H2O (R01082, EC 4.2.1.2). Catalysed by fumarate hydratase, class I: fumA (AMK02_CH02453); fumarate hydratase, class II: fumC (AMK02_CH02451).
6) Fumarate <=> Succinate. Quinone + Succinate <=> Hydroquinone + Fumarate (R02164, EC 1.3.5.1). Catalysed by succinate dehydrogenase flavoprotein subunit: sdhA (AMK02_CH04022); succinate dehydrogenase iron-sulfur subunit: sdhB (AMK02_CH04021); succinate dehydrogenase cytochrome b subunit: sdhC (AMK02_CH04024); succinate dehydrogenase membrane anchor subunit: sdhD (AMK02_CH04023).
7) Succinate <=> Succinyl-CoA. ATP + Succinate + CoA <=> ADP + Orthophosphate + Succinyl-CoA (R00405, EC 6.2.1.5). Catalysed by succinyl-CoA synthetase alpha subunit: sucD (AMK02_CH04016); succinyl-CoA synthetase beta subunit: sucC (AMK02_CH04017).
8) Succinyl-CoA <=> 2-Oxoglutarate. Reaction R01197. No gene is listed for this step.
9) 2-Oxoglutarate <=> Isocitrate. Isocitrate + NADP+ <=> 2-Oxoglutarate + CO2 + NADPH + H+ (R00267, EC 1.1.1.42). Catalysed by isocitrate dehydrogenase: icd (AMK02_CH02390).
10) Isocitrate <=> cis-Aconitate. Isocitrate <=> cis-Aconitate + H2O (R01900, EC 4.2.1.3). Catalysed by aconitate hydratase: acnA (AMK02_CH04068).
11) cis-Aconitate <=> Citrate. Citrate <=> cis-Aconitate + H2O (R01325, EC 4.2.1.3). Catalysed by aconitate hydratase: acnA.
12) Citrate <=> (3S)-Citryl-CoA. Reaction R01322. No gene is listed for this step.
13) (3S)-Citryl-CoA <=> Oxaloacetate + Acetyl-CoA. Reaction R00354. No gene is listed for this step.

[Ectoine biosynthesis, aspartate => ectoine (module M00033, partly present)]
1) L-Aspartate <=> 4-Phospho-L-aspartate. ATP + L-Aspartate <=> ADP + 4-Phospho-L-aspartate (R00480, EC 2.7.2.4). Catalysed by aspartate kinase: lysC (AMK02_CH03865).
2) 4-Phospho-L-aspartate <=> L-Aspartate 4-semialdehyde. L-Aspartate 4-semialdehyde + Orthophosphate + NADP+ <=> 4-Phospho-L-aspartate + NADPH + H+ (R02291, EC 1.2.1.11). Catalysed by aspartate-semialdehyde dehydrogenase: asd (AMK02_CH04236).
3) L-Aspartate 4-semialdehyde <=> L-2,4-Diaminobutanoate. Reaction R06977 (AMK02_PD00151), as in step 3 of module M00919.
4) L-2,4-Diaminobutanoate <=> N(gamma)-Acetyldiaminobutyrate. Reaction R06978. No gene is listed for this step.
5) N(gamma)-Acetyldiaminobutyrate <=> Ectoine. N(gamma)-Acetyldiaminobutyrate <=> H2O + Ectoine (R06979, EC 4.2.1.108). Catalysed by L-ectoine synthase: ectC-1 (AMK02_CH00967), ectC-2 (AMK02_PC00060).

[Denitrification, nitrate => nitrogen (module M00529, partly present)]
1) Nitrate <=> Nitrite. Reaction R00798 (nasA), as in step 1 of module M00531.
2) Nitrite <=> Nitric oxide. Nitric oxide + H2O + Ferricytochrome c <=> Nitrite + Ferrocytochrome c + H+ (R00783, EC 1.7.2.1). Catalysed by nitrite reductase (NO-forming): nirK (AMK02_PB00167). Alternatively: Nitric oxide + H2O + Oxidized azurin <=> Nitrite + Reduced azurin + H+ (R00785, EC 1.7.2.1). Catalysed by nitrite reductase (NO-forming): nirK.
3) Nitric oxide <=> Nitrous oxide. 2 Nitric oxide + 2 Ferrocytochrome c + 2 H+ <=> Nitrous oxide + 2 Ferricytochrome c + H2O (R00294, EC 1.7.2.5). Catalysed by nitric oxide reductase subunit C: norC (AMK02_PB00157); nitric oxide reductase subunit B: norB (AMK02_PB00158).
4) Nitrous oxide <=> Nitrogen. Reaction R02804. No gene is listed for this step.

[Galacturonate degradation, bacteria, galacturonate => pyruvate + glyceraldehyde-3P (module M00631, partly present)]
1) D-Galacturonate <=> D-Tagaturonate (R01983, EC 5.3.1.12). Catalysed by glucuronate isomerase: uxaC (AMK02_CH00092).
2) D-Tagaturonate <=> D-Altronate. Reaction R02555. No gene is listed for this step.
3) D-Altronate <=> 2-Dehydro-3-deoxy-D-gluconate. Reaction R01540. No gene is listed for this step.
4) 2-Dehydro-3-deoxy-D-gluconate <=> 2-Dehydro-3-deoxy-6-phospho-D-gluconate. ATP + 2-Dehydro-3-deoxy-D-gluconate <=> ADP + 2-Dehydro-3-deoxy-6-phospho-D-gluconate (R01541, EC 2.7.1.45). Catalysed by 2-dehydro-3-deoxygluconokinase: kdgK (AMK02_CH03192).
5) 2-Dehydro-3-deoxy-6-phospho-D-gluconate <=> Pyruvate + D-Glyceraldehyde 3-phosphate. Reaction R05605 (eda), as in step 4 of module M00008.

[Catechol ortho-cleavage, catechol => 3-oxoadipate (module M00568, partly present)]
1) Catechol <=> cis,cis-Muconate. Catechol + Oxygen <=> cis,cis-Muconate (R00817, EC 1.13.11.1). Catalysed by catechol 1,2-dioxygenase: AMK02_CH02369.
2) cis,cis-Muconate <=> (S)-5-Oxo-2,5-dihydrofuran-2-acetate. Reaction R06989. No gene is listed for this step.
3) (S)-5-Oxo-2,5-dihydrofuran-2-acetate <=> 2-Oxo-2,3-dihydrofuran-5-acetate. Reaction R06990. No gene is listed for this step.
4) 2-Oxo-2,3-dihydrofuran-5-acetate <=> 3-Oxoadipate. 2-Oxo-2,3-dihydrofuran-5-acetate + H2O <=> 3-Oxoadipate (R02991, EC 3.1.1.24). Catalysed by 3-oxoadipate enol-lactonase: pcaD (AMK02_PE00071).

[Further reactions]
* Acetyl-CoA <=> Malonyl-CoA. ATP + Acetyl-CoA + HCO3- <=> ADP + Orthophosphate + Malonyl-CoA (R00742, EC 6.4.1.2). Catalysed by acetyl-CoA carboxylase, biotin carboxylase subunit: accC-1 (AMK02_CH01934), accC-2 (AMK02_PB00273); acetyl-CoA carboxylase carboxyl transferase subunit alpha: accA (AMK02_CH03950); acetyl-CoA carboxylase carboxyl transferase subunit beta: accD (AMK02_CH00023); acetyl-CoA carboxylase biotin carboxyl carrier protein: accB-1 (AMK02_CH01935), accB-2 (AMK02_PB00274).
* 3-Hydroxypropionyl-CoA <=> Propenoyl-CoA. 3-Hydroxypropionyl-CoA <=> Propenoyl-CoA + H2O (R03045, EC 4.2.1.17). Catalysed by enoyl-CoA hydratase: fadB (AMK02_CH00370); 3-hydroxyacyl-CoA dehydrogenase / enoyl-CoA hydratase / 3-hydroxybutyryl-CoA epimerase: fadJ (AMK02_CH00593).
* Propanoyl-CoA <=> (S)-Methylmalonyl-CoA. ATP + Propanoyl-CoA + HCO3- <=> ADP + Orthophosphate + (S)-Methylmalonyl-CoA (R01859, EC 6.4.1.3). Catalysed by propionyl-CoA carboxylase alpha subunit: pccA (AMK02_CH02295); propionyl-CoA carboxylase beta subunit: pccB (AMK02_CH02301).
* (S)-Methylmalonyl-CoA <=> (R)-Methylmalonyl-CoA. (R)-Methylmalonyl-CoA <=> (S)-Methylmalonyl-CoA (R02765, EC 5.1.99.1). Catalysed by methylmalonyl-CoA/ethylmalonyl-CoA epimerase: AMK02_CH01658.
* (R)-Methylmalonyl-CoA <=> Succinyl-CoA (R00833, EC 5.4.99.2). Catalysed by methylmalonyl-CoA mutase: bhbA (AMK02_PA00143).
* Crotonoyl-CoA <=> (S)-3-Hydroxybutanoyl-CoA. (S)-3-Hydroxybutanoyl-CoA <=> Crotonoyl-CoA + H2O (R03026, EC 4.2.1.17). Catalysed by enoyl-CoA hydratase: fadB; 3-hydroxyacyl-CoA dehydrogenase / enoyl-CoA hydratase / 3-hydroxybutyryl-CoA epimerase: fadJ.
* (S)-3-Hydroxybutanoyl-CoA <=> Acetoacetyl-CoA. (S)-3-Hydroxybutanoyl-CoA + NAD+ <=> Acetoacetyl-CoA + NADH + H+ (R01975, EC 1.1.1.35). Catalysed by 3-hydroxyacyl-CoA dehydrogenase / enoyl-CoA hydratase / 3-hydroxybutyryl-CoA epimerase: fadJ.
* Acetoacetyl-CoA <=> Acetyl-CoA. 2 Acetyl-CoA <=> CoA + Acetoacetyl-CoA (R00238, EC 2.3.1.9). Catalysed by acetyl-CoA C-acetyltransferase: fadA (AMK02_CH00592), phbA (AMK02_CH04144), AMK02_PB00085, vraB (AMK02_PD00015).
* Catechol <=> 2-Hydroxymuconate semialdehyde. Catechol + Oxygen <=> 2-Hydroxymuconate semialdehyde (R00816, EC 1.13.11.2). Catalysed by catechol 2,3-dioxygenase: AMK02_CH01275.
* 4-Methylcatechol <=> 2-Hydroxy-5-methyl-cis,cis-muconic semialdehyde. 4-Methylcatechol + Oxygen <=> 2-Hydroxy-5-methyl-cis,cis-muconic semialdehyde (R05295, EC 1.13.11.2). Catalysed by catechol 2,3-dioxygenase: AMK02_CH01275.
* Acetoacetyl-CoA <=> (R)-3-Hydroxybutanoyl-CoA. (R)-3-Hydroxybutanoyl-CoA + NADP+ <=> Acetoacetyl-CoA + NADPH + H+ (R01977, EC 1.1.1.36). Catalysed by acetoacetyl-CoA reductase: phbB (AMK02_CH04145).
* (2S)-Ethylmalonyl-CoA <=> (2R)-Ethylmalonyl-CoA (R09979, EC 5.1.99.1). Catalysed by methylmalonyl-CoA/ethylmalonyl-CoA epimerase: AMK02_CH01658.
* Oxaloacetate + Acetyl-CoA <=> Citrate. Citrate + CoA <=> Acetyl-CoA + H2O + Oxaloacetate (R00351, EC 2.3.3.1). Catalysed by citrate synthase: gltA (AMK02_CH01996), AMK02_CH02251, citA (AMK02_CH02252).
* Isocitrate <=> Oxalosuccinate. Isocitrate + NADP+ <=> Oxalosuccinate + NADPH + H+ (R01899, EC 1.1.1.42). Catalysed by isocitrate dehydrogenase: icd.
* Oxalosuccinate <=> 2-Oxoglutarate. Oxalosuccinate <=> 2-Oxoglutarate + CO2 (R00268, EC 1.1.1.42). Catalysed by isocitrate dehydrogenase: icd.
* 2-Oxoglutarate <=> L-Glutamate. L-Glutamate + NADP+ + H2O <=> 2-Oxoglutarate + Ammonia + NADPH + H+ (R00248, EC 1.4.1.13). Catalysed by glutamate synthase (NADPH) large chain: gltB (AMK02_CH03679); glutamate synthase (NADPH) small chain: gltD (AMK02_CH03678).
* 5-Oxopentanoate <=> Glutarate. 5-Oxopentanoate + NAD+ + H2O <=> Glutarate + NADH + H+ (R02401, EC 1.2.1.20). Catalysed by succinate-semialdehyde dehydrogenase / glutarate-semialdehyde dehydrogenase: gabD-1 (AMK02_CH00094), AMK02_CH02209, AMK02_PB00034, gabD-2 (AMK02_PC00119), AMK02_PD00295.
* Glutarate <=> Glutaryl-CoA. Glutarate + Succinyl-CoA <=> Glutaryl-CoA + Succinate (R13035, EC 2.8.3.-). Catalysed by glutaryl-CoA transferase: AMK02_CH02977.
* Glutaryl-CoA <=> Crotonoyl-CoA. Glutaryl-CoA + Electron-transferring flavoprotein <=> Crotonoyl-CoA + Reduced electron-transferring flavoprotein + CO2 (R02488, EC 1.3.8.6). Catalysed by glutaryl-CoA dehydrogenase: gcdH (AMK02_PE00283).
* D-Lysine <=> 6-Amino-2-oxohexanoate (R13034). Catalysed by D-lysine oxidase: AMK02_CH00781.
* L-Pipecolate <=> (S)-2,3,4,5-Tetrahydropyridine-2-carboxylate. (S)-2,3,4,5-Tetrahydropyridine-2-carboxylate <=> L-Pipecolate (R08414). Catalysed by L-pipecolate oxidase: AMK02_CH04180.
* L-2-Aminoadipate 6-semialdehyde <=> L-2-Aminoadipate (R13037). Catalysed by L-aminoadipate-semialdehyde dehydrogenase: AMK02_CH04181.
* 2-Oxoadipate <=> (R)-2-Hydroxyglutarate. 2-Oxoadipate + Oxygen <=> (R)-2-Hydroxyglutarate + CO2 (R13011, EC 1.13.11.93). Catalysed by 2-oxoadipate dioxygenase/decarboxylase: AMK02_CH04179.
* (R)-2-Hydroxyglutarate <=> 2-Oxoglutarate (R13036, EC 1.1.-.-). Catalysed by (R)-2-hydroxyglutarate dehydrogenase: AMK02_PA00077.
* Glycine <=> L-Serine. 5,10-Methylenetetrahydrofolate + Glycine + H2O <=> Tetrahydrofolate + L-Serine (R00945, EC 2.1.2.1). Catalysed by glycine hydroxymethyltransferase: glyA (AMK02_CH01557).
* Hydroxypyruvate <=> D-Glycerate. D-Glycerate + NAD+ <=> Hydroxypyruvate + NADH + H+ (R01388, EC 1.1.1.26, 1.1.1.81). Catalysed by glyoxylate reductase: gyaR-1 (AMK02_CH00143); glyoxylate/hydroxypyruvate reductase: ghrA-1 (AMK02_CH00186), ghrA-2 (AMK02_PD00291).
* D-Glycerate <=> 2-Phospho-D-glycerate. D-Glycerate + ATP <=> 2-Phospho-D-glycerate + ADP (R08572, EC 2.7.1.165). Catalysed by glycerate 2-kinase: ttuD (AMK02_CH01844).
* 2-Phospho-D-glycerate <=> Phosphoenolpyruvate. 2-Phospho-D-glycerate <=> Phosphoenolpyruvate + H2O (R00658, EC 4.2.1.11). Catalysed by enolase 1/2/3: eno (AMK02_CH02002).
* trans-Cinnamate <=> cis-3-(3-Carboxyethenyl)-3,5-cyclohexadiene-1,2-diol. trans-Cinnamate + Oxygen + NADH + H+ <=> cis-3-(3-Carboxyethenyl)-3,5-cyclohexadiene-1,2-diol + NAD+ (R06783, EC 1.14.12.19). Catalysed by 3-phenylpropionate/trans-cinnamate dioxygenase ferredoxin reductase component: AMK02_CH01392, AMK02_CH02732, AMK02_PE00460; 3-phenylpropionate/trans-cinnamate dioxygenase ferredoxin component: AMK02_CH02730, AMK02_PE00461.
* 4-Methylbenzyl alcohol <=> p-Tolualdehyde. 4-Methylbenzyl alcohol + NAD+ <=> p-Tolualdehyde + NADH + H+ (R05282, EC 1.1.1.90). Catalysed by aryl-alcohol dehydrogenase: AMK02_PC00150, AMK02_PC00157.
* 2-Methylbenzyl alcohol <=> 2-Methylbenzaldehyde. 2-Methylbenzyl alcohol + NAD+ <=> 2-Methylbenzaldehyde + NADH + H+ (R05348, EC 1.1.1.90). Catalysed by aryl-alcohol dehydrogenase: AMK02_PC00150, AMK02_PC00157.
* 3-Methylbenzyl alcohol <=> 3-Methylbenzaldehyde. 3-Methylbenzyl alcohol + NAD+ <=> 3-Methylbenzaldehyde + NADH + H+ (R05347, EC 1.1.1.90). Catalysed by aryl-alcohol dehydrogenase: AMK02_PC00150, AMK02_PC00157.
* 5-Carboxy-2-pentenoyl-CoA <=> (3S)-3-Hydroxyadipyl-CoA. 5-Carboxy-2-pentenoyl-CoA + H2O <=> (3S)-3-Hydroxyadipyl-CoA (R06942, EC 4.2.1.17). Catalysed by enoyl-CoA hydratase: fadB; 3-hydroxyacyl-CoA dehydrogenase / enoyl-CoA hydratase / 3-hydroxybutyryl-CoA epimerase: fadJ.
* (3S)-3-Hydroxyadipyl-CoA <=> 3-Oxoadipyl-CoA. (3S)-3-Hydroxyadipyl-CoA + NAD+ <=> 3-Oxoadipyl-CoA + NADH + H+ (R06941, EC 1.1.1.157, 1.1.1.35). Catalysed by 3-hydroxybutyryl-CoA dehydrogenase: hbdA (AMK02_CH03915); 3-hydroxyacyl-CoA dehydrogenase / enoyl-CoA hydratase / 3-hydroxybutyryl-CoA epimerase: fadJ.
* 3-Oxoadipyl-CoA <=> Succinyl-CoA. Succinyl-CoA + Acetyl-CoA <=> CoA + 3-Oxoadipyl-CoA (R00829, EC 2.3.1.174). Catalysed by 3-oxoadipyl-CoA thiolase: pcaF (AMK02_PE00207).
* CO2 <=> Formylmethanofuran. Formylmethanofuran + 2 Oxidized ferredoxin + H2O <=> Methanofuran + 2 Reduced ferredoxin + CO2 + 2 H+ (R03015, EC 1.2.7.12). Catalysed by 4Fe-4S ferredoxin: AMK02_CH02746.
* Acetate <=> Acetyl phosphate. ATP + Acetate <=> ADP + Acetyl phosphate (R00315, EC 2.7.2.1). Catalysed by acetate kinase: ackA (AMK02_CH03544).
* Acetate <=> Acetyl-CoA. ATP + Acetate + CoA <=> AMP + Diphosphate + Acetyl-CoA (R00235, EC 6.2.1.1). Catalysed by acetyl-CoA synthetase: AMK02_CH03881, acsA (AMK02_CH04248).
* Formate + Tetrahydrofolate <=> 10-Formyltetrahydrofolate. Tetrahydrofolate + Formate + ATP <=> ADP + Orthophosphate + 10-Formyltetrahydrofolate (R00943, EC 6.3.4.3). Catalysed by formate--tetrahydrofolate ligase: fhs (AMK02_CH03166).
* 10-Formyltetrahydrofolate <=> 5,10-Methenyltetrahydrofolate. 5,10-Methenyltetrahydrofolate + H2O <=> 10-Formyltetrahydrofolate + H+ (R01655, EC 3.5.4.9). Catalysed by methylenetetrahydrofolate dehydrogenase (NADP+) / methenyltetrahydrofolate cyclohydrolase: folD (AMK02_CH00736).
* 5,10-Methenyltetrahydrofolate <=> 5,10-Methylenetetrahydrofolate. 5,10-Methylenetetrahydrofolate + NADP+ <=> 5,10-Methenyltetrahydrofolate + NADPH (R01220, EC 1.5.1.5). Catalysed by methylenetetrahydrofolate dehydrogenase (NADP+) / methenyltetrahydrofolate cyclohydrolase: folD.
* 5,10-Methylenetetrahydrofolate <=> 5-Methyltetrahydrofolate. 5-Methyltetrahydrofolate + NAD+ <=> 5,10-Methylenetetrahydrofolate + NADH + H+ (R07168, EC 1.5.1.54). Catalysed by methylenetetrahydrofolate reductase (NADH): metF (AMK02_CH02970).
* 5-Aminopentanal <=> 5-Aminopentanoate. 5-Aminopentanal + NAD+ + H2O <=> 5-Aminopentanoate + NADH + H+ (R12215, EC 1.2.1.19). Catalysed by aminobutyraldehyde dehydrogenase: prr (AMK02_CH03783).
* Maleic acid <=> Fumarate (R01087, EC 5.2.1.1). Catalysed by maleate isomerase: eutA (AMK02_PD00143).
* (2R)-3-Sulfolactate <=> 3-Sulfopyruvate. (2R)-3-Sulfolactate + NAD+ <=> 3-Sulfopyruvate + NADH + H+ (R07136, EC 1.1.1.37). Catalysed by malate dehydrogenase: mdh.
* D-Galactonate <=> 2-Dehydro-3-deoxy-D-galactonate. D-Galactonate <=> 2-Dehydro-3-deoxy-D-galactonate + H2O (R03033, EC 4.2.1.6). Catalysed by galactonate dehydratase: dgoD-1 (AMK02_CH03819), dgoD-2 (AMK02_PD00178), AMK02_PE00113, AMK02_PE00119.
* 5-Carboxymethyl-2-hydroxymuconate <=> 5-Carboxy-2-oxohept-3-enedioate (R04379, EC 5.3.3.10). Catalysed by 5-carboxymethyl-2-hydroxymuconate isomerase: AMK02_CH02361.
* 2-Hydroxycyclohexane-1-carbonyl-CoA <=> 2-Oxocyclohexane-1-carbonyl-CoA. 2-Hydroxycyclohexane-1-carbonyl-CoA + NAD+ <=> 2-Oxocyclohexane-1-carbonyl-CoA + NADH + H+ (R05582, EC 1.1.1.-). Catalysed by 2-hydroxycyclohexanecarboxyl-CoA dehydrogenase: AMK02_PD00372.
* 3-Oxopropanoate <=> Acetyl-CoA. 3-Oxopropanoate + CoA + NAD+ <=> Acetyl-CoA + CO2 + NADH + H+ (R00705, EC 1.2.1.18, 1.2.1.27). Catalysed by malonate-semialdehyde dehydrogenase (acetylating) / methylmalonate-semialdehyde dehydrogenase: iolA (AMK02_CH00773).
* 3-Oxopropanoate <=> Acetyl-CoA. 3-Oxopropanoate + CoA + NADP+ <=> Acetyl-CoA + CO2 + NADPH + H+ (R00706, EC 1.2.1.18). Catalysed by malonate-semialdehyde dehydrogenase (acetylating) / methylmalonate-semialdehyde dehydrogenase: iolA.
* Oxaloacetate <=> Phosphoenolpyruvate. ATP + Oxaloacetate <=> ADP + Phosphoenolpyruvate + CO2 (R00341, EC 4.1.1.49). Catalysed by phosphoenolpyruvate carboxykinase (ATP): pckA (AMK02_CH00037).
* Sulfate <=> Adenylyl sulfate. ATP + Sulfate <=> Diphosphate + Adenylyl sulfate (R00529, EC 2.7.7.4). Catalysed by sulfate adenylyltransferase subunit 1: cysN (AMK02_CH01169); sulfate adenylyltransferase subunit 2: cysD (AMK02_CH01170).
* 3'-Phosphoadenylyl sulfate <=> Sulfite. Thioredoxin + 3'-Phosphoadenylyl sulfate <=> Thioredoxin disulfide + Sulfite + Adenosine 3',5'-bisphosphate (R02021, EC 1.8.4.8). Catalysed by phosphoadenosine phosphosulfate reductase: cysH (AMK02_CH01171).
* Sulfite <=> Hydrogen sulfide. Hydrogen sulfide + 3 NADP+ + 3 H2O <=> Sulfite + 3 NADPH + 3 H+ (R00858, EC 1.8.1.2). Catalysed by sulfite reductase (NADPH) hemoprotein beta-component: AMK02_CH02054.
* 3-(Methylthio)propanoyl-CoA <=> 3-(Methylthio)acryloyl-CoA. 3-(Methylthio)propanoyl-CoA + Acceptor <=> 3-(Methylthio)acryloyl-CoA + Reduced acceptor (R11130, EC 1.3.99.41). Catalysed by 3-(methylsulfanyl)propanoyl-CoA dehydrogenase: AMK02_CH00591, AMK02_CH00947.
* Benzyl alcohol <=> Benzaldehyde. Benzyl alcohol + NAD+ <=> Benzaldehyde + NADH + H+ (R01763, EC 1.1.1.90). Catalysed by aryl-alcohol dehydrogenase: AMK02_PC00150, AMK02_PC00157.
* (Z)-But-2-ene-1,2,3-tricarboxylate <=> (2S,3R)-3-Hydroxybutane-1,2,3-tricarboxylate. (2S,3R)-3-Hydroxybutane-1,2,3-tricarboxylate <=> (Z)-But-2-ene-1,2,3-tricarboxylate + H2O (R04425, EC 4.2.1.99). Catalysed by aconitate hydratase A / 2-methylisocitrate dehydratase: acnA.
* Acetaldehyde <=> Acetate. Acetaldehyde + NAD+ + H2O <=> Acetate + NADH + H+ (R00710, EC 1.2.1.3). Catalysed by aldehyde dehydrogenase (NAD+): AMK02_PD00293, AMK02_PD00317.
* Acetaldehyde <=> Acetate. Acetaldehyde + NADP+ + H2O <=> Acetate + NADPH + H+ (R00711, EC 1.2.1.-). Catalysed by aldehyde dehydrogenase: AMK02_CH03845.
* Acetylene <=> Ethylene. Acetylene + Reduced ferredoxin + 2 H+ + ATP + H2O <=> Ethylene + Oxidized ferredoxin + ADP + Orthophosphate (R05496, EC 1.18.6.1). Catalysed by nitrogenase molybdenum-iron protein alpha chain: nifD-1 (AMK02_PC00256), nifD-2 (AMK02_PC00345); nitrogenase iron protein NifH: nifH-1 (AMK02_PC00257), nifH-2 (AMK02_PC00306), nifH-3 (AMK02_PC00346); nitrogenase molybdenum-iron protein beta chain: nifK-1 (AMK02_PC00255), nifK-2 (AMK02_PC00344).
* Glycolate <=> Glyoxylate. Glycolate + NADP+ <=> Glyoxylate + NADPH + H+ (R00465, EC 1.1.1.79). Catalysed by glyoxylate/hydroxypyruvate reductase: ghrA-1, ghrA-2.
* Glycolate <=> Glyoxylate. Glycolate + Oxygen <=> Glyoxylate + Hydrogen peroxide (R00475, EC 1.1.3.15). Catalysed by glycolate dehydrogenase FAD-linked subunit: glcD (AMK02_CH00847); glycolate dehydrogenase FAD-binding subunit: glcE (AMK02_CH00848); glycolate dehydrogenase iron-sulfur subunit: glcF (AMK02_CH00849).
* Glycolate <=> Glyoxylate. Glycolate + Acceptor <=> Glyoxylate + Reduced acceptor (R00476, EC 1.1.99.14). Catalysed by glycolate dehydrogenase FAD-linked subunit: glcD; glycolate dehydrogenase FAD-binding subunit: glcE; glycolate dehydrogenase iron-sulfur subunit: glcF.
* Glycolate <=> Glyoxylate. Glycolate + NAD+ <=> Glyoxylate + NADH + H+ (R00717, EC 1.1.1.26). Catalysed by glyoxylate reductase: gyaR-1.
* Fumarate + Acetoacetate <=> 4-Fumarylacetoacetate. Acetoacetate + Fumarate <=> 4-Fumarylacetoacetate + H2O (R01364, EC 3.7.1.2). Catalysed by fumarylacetoacetate (FAA) hydrolase: AMK02_CH01800.
* (S)-Malate <=> Glyoxylate. (S)-Malate + CoA <=> Acetyl-CoA + H2O + Glyoxylate (R00472, EC 2.3.3.9). Catalysed by malate synthase: glcB (AMK02_CH00053).
* Pyruvate <=> Phosphoenolpyruvate. ATP + Pyruvate <=> ADP + Phosphoenolpyruvate (R00200, EC 2.7.1.40). Catalysed by pyruvate kinase: AMK02_CH03655.
* Pyruvate <=> Acetyl-CoA. Pyruvate + CoA + NAD+ <=> Acetyl-CoA + CO2 + NADH + H+ (R00209, EC 1.2.1.104). Catalysed by pyruvate dehydrogenase E1 component subunit alpha: pdhA (AMK02_CH02004); pyruvate dehydrogenase E1 component subunit beta: pdhB (AMK02_CH02005); dihydrolipoyl dehydrogenase: lpdA (AMK02_CH02009), AMK02_CH04008, lpdV (AMK02_PB00090); pyruvate dehydrogenase E2 component (dihydrolipoyllysine-residue acetyltransferase): pdhC (AMK02_CH02006).
* Pyruvate + Succinate semialdehyde <=> 2,4-Dihydroxyhept-2-enedioate. Succinate semialdehyde + Pyruvate <=> 2,4-Dihydroxyhept-2-enedioate (R01647, EC 4.1.2.52). Catalysed by 4-hydroxy-2-oxoheptanedioate aldolase: hpcH (AMK02_CH02371), AMK02_PE00343.
* Succinate semialdehyde <=> Succinate. Succinate semialdehyde + NAD+ + H2O <=> Succinate + NADH + H+ (R00713, EC 1.2.1.16). Catalysed by succinate-semialdehyde dehydrogenase / glutarate-semialdehyde dehydrogenase: gabD-1, AMK02_CH02209, AMK02_PB00034, gabD-2, AMK02_PD00295.
* Succinate semialdehyde <=> Succinate. Succinate semialdehyde + NADP+ + H2O <=> Succinate + NADPH + H+ (R00714, EC 1.2.1.16, 1.2.1.79). Catalysed by succinate-semialdehyde dehydrogenase / glutarate-semialdehyde dehydrogenase: gabD-1, AMK02_CH02209, AMK02_PB00034, gabD-2, AMK02_PD00295.
* (S)-3-Hydroxybutanoyl-CoA <=> Acetoacetyl-CoA. (S)-3-Hydroxybutanoyl-CoA + NADP+ <=> Acetoacetyl-CoA + NADPH + H+ (R01976, EC 1.1.1.157). Catalysed by 3-hydroxybutyryl-CoA dehydrogenase: hbdA.
* 4-Methylcatechol <=> 3-Methyl-cis,cis-hexadienedioate. 4-Methylcatechol + Oxygen <=> 3-Methyl-cis,cis-hexadienedioate (R05299, EC 1.13.11.1). Catalysed by catechol 1,2-dioxygenase: AMK02_CH02369.
* L-Glutamate <=> L-Glutamine. 2 L-Glutamate + NADP+ <=> L-Glutamine + 2-Oxoglutarate + NADPH + H+ (R00114, EC 1.4.1.13). Catalysed by glutamate synthase (NADPH) large chain: gltB; glutamate synthase (NADPH) small chain: gltD.
* L-Glutamate <=> 2-Oxoglutarate. L-Glutamate + NAD+ + H2O <=> 2-Oxoglutarate + Ammonia + NADH + H+ (R00243, EC 1.4.1.2). Catalysed by glutamate dehydrogenase: gdhB (AMK02_CH04241).
* 2-Oxoglutarate <=> Succinyl-CoA. 2-Oxoglutarate + CoA + NAD+ <=> Succinyl-CoA + CO2 + NADH + H+ (R08549, EC 1.2.1.105). Catalysed by 2-oxoglutarate dehydrogenase E1 component: sucA (AMK02_CH04015); dihydrolipoyl dehydrogenase: lpdA, AMK02_CH04008, lpdV; 2-oxoglutarate dehydrogenase E2 component (dihydrolipoamide succinyltransferase): sucB (AMK02_CH04013).
* 4-Aminobutanoate <=> Succinate semialdehyde. 4-Aminobutanoate + 2-Oxoglutarate <=> Succinate semialdehyde + L-Glutamate (R01648, EC 2.6.1.19). Catalysed by 4-aminobutyrate aminotransferase: gabT (AMK02_CH00095).
* 4-Aminobutanoate <=> Succinate semialdehyde. 4-Aminobutanoate + Pyruvate <=> Succinate semialdehyde + L-Alanine (R10178, EC 2.6.1.96). Catalysed by 4-aminobutyrate---pyruvate transaminase: AMK02_CH02207.
